Core_model_1_0_0_alpha (Toepfer-Lab/C3-C4_spectrum): L-glutamate degradation XI
Organism: an organism or community that the file does not name
4 reactions.

1. GABATRANSAM-RXN:4-aminobutyrate aminotransferase (GABATRANSAM_RXN_m), EC 2.6.1.19
   4-AMINO-BUTYRATE + 2-KETOGLUTARATE -> SUCC-S-ALD + L-Glutamate  (mitochondrion)

2. SUCCINATE-SEMIALDEHYDE-DEHYDROGENASE-RXN:Succinate-semialdehyde dehydrogenase (SUCCINATE_SEMIALDEHYDE_DEHYDROGENASE_RXN_m), EC 1.2.1.24
   H2O + SUCC-S-ALD + NAD -> 2 H+ + NADH + Succinate  (mitochondrion)

3. GLUTDECARBOX-RXN:Glutamate decarboxylase (GLUTDECARBOX_RXN_c), EC 4.1.1.15
   L-Glutamate + H+ -> 4-AMINO-BUTYRATE + CARBON-DIOXIDE  (cytoplasm)

4. RXN-6902:NIL (RXN_6902_m), EC 2.6.1.19
   4-AMINO-BUTYRATE + Pyruvate -> L-ALPHA-ALANINE + SUCC-S-ALD  (mitochondrion)